aerobic respiration III (alternative oxidase pathway) in Ectocarpus
Subsystem of 16bestgem Ectocarpus sp7, a genome-scale metabolic model of Ectocarpus. It holds 3 reactions and 46 genes.

1. NADH dehydrogenase (ubiquinone-8 ) (NADH-DEHYDROG-A-RXN)
   NADH [cytosol] + a ubiquinone [cytosol] + 5 H+ [cytosol] <=> 4 H+ [extracellular] + NAD+ [cytosol] + a ubiquinol [cytosol]
   Genes: (Ec_20_000640_1) or (Ec_21_004880_1) or (Ec_19_002380_1) or (Ec_06_007580_1) or (Ec_11_003580_1) or (Ec_02_004730_2 and Ec_02_004730_1) or (Ec_19_001720_1) or (Ec_16_004270_1) or (Ec_01_000800_1) or (Ec_17_000170_1) or (Ec_03_000900_1) or (Ec_02_006350_1) or (Ec_25_003330_1) or (Ec_22_003750_1) or (Ec_07_006040_2 and Ec_07_006040_1) or (Ec_21_001150_1) or (Ec_21_003400_1) or (Ec_10_005810_1) or (Ec_08_005450_1) or (Ec_20_001030_1) or (Ec_01_000420_1 and Ec_01_000420_2) or (Ec_11_000550_1) or (Ec_10_001380_1) or (Ec_18_003900_1) or (Ec_05_005740_1) or (Ec_17_000170_2 and Ec_17_000170_1) or (Ec_10_005810_1 and Ec_01_000420_2 and Ec_01_000420_1 and Ec_08_005450_1) or (Ec_20_003980_1 and Ec_20_003980_2) or (Ec_14_001000_1) or (Ec_12_006540_1) or (Ec_01_008630_1) or (Ec_07_006040_2) or (Ec_17_000170_2) or (Ec_06_000160_1) or (Ec_15_004975_1) or (Ec_24_003110_1) or (Ec_07_006040_1)

2. cyanide-insensitive oxidase (RXN-6883)
   2 a ubiquinol + dioxygen => 2 a ubiquinone + 2 H2O  (cytosol)
   Genes: (Ec_05_004910_1) or (Ec_01_002050_2 and Ec_01_002050_1)

3. succinate dehydrogenase (irreversible) (SUCCINATE-DEHYDROGENASE-UBIQUINONE-RXN)
   a ubiquinone + succinate => fumarate + a ubiquinol  (cytosol)
   Genes: (Ec_21_003470_1 and Ec_21_003470_2) or (Ec_05_003640_1) or (Ec_07_007310_1) or (Ec_11_000360_1) or (Ec_27_006560_1)